Xenobiotics metabolism in Homo sapiens
Subsystem of blankName (saracardoso/Metabolic_Models), a genome-scale metabolic model of Homo sapiens. It holds 122 reactions and 98 genes.

1. MAR06992, EC 1.14.14.1
   benzo[a]pyrene + H+ + NADPH + O2 => benzo[a]pyrene-9,10-oxide + H2O + NADP+  (cytosol)
   Genes: CYP3A43 or CYP3A5 or CYP2C18 or CYP1B1 or CYP2C9 or CYP2C8 or CYP1A1 or CYP3A4 or CYP3A7 or CYP2C19 or CYP3A7-CYP3A51P
   KEGG R07079; MetaNetX MNXR110787 Closed in the default model.

2. MAR06997
   benzo[a]pyrene-9,10-oxide => 9-hydroxybenzo[a]pyrene  (cytosol)
   KEGG R07086; MetaNetX MNXR110794 Closed in the default model.

3. MAR07000, EC 1.14.14.1
   9-hydroxybenzo[a]pyrene + H+ + NADPH + O2 => 9-hydroxybenzo[a]pyrene-4,5-oxide + H2O + NADP+  (cytosol)
   Genes: CYP3A43 or CYP3A5 or CYP2C18 or CYP1B1 or CYP2C9 or CYP2C8 or CYP1A1 or CYP3A4 or CYP3A7 or CYP2C19 or CYP3A7-CYP3A51P
   KEGG R07087; MetaNetX MNXR110795 Closed in the default model.

4. MAR06993, EC 1.14.14.1
   benzo[a]pyrene + H+ + NADPH + O2 => benzo[a]pyrene-7,8-oxide + H2O + NADP+  (cytosol)
   Genes: CYP3A43 or CYP3A5 or CYP2C18 or CYP1B1 or CYP2C9 or CYP2C8 or CYP1A1 or CYP3A4 or CYP3A7 or CYP2C19 or CYP3A7-CYP3A51P
   KEGG R07080; MetaNetX MNXR110788 Closed in the default model.

5. MAR06996, EC 3.3.2.9
   benzo[a]pyrene-7,8-oxide + H2O => benzo[a]pyrene-7,8-diol  (cytosol)
   Genes: EPHX1
   KEGG R07082; MetaNetX MNXR110790 Closed in the default model.

6. MAR06998, EC 2.5.1.18
   benzo[a]pyrene-7,8-diol + GSH + H+ => 7,8-dihydro-7-hydroxy-8-S-glutathionyl-benzo[a]pyrene + H2O  (cytosol)
   Genes: MGST1 or GSTO2 or GSTP1 or MGST2 or GSTT2 or GSTM1 or GSTM5 or GSTM3 or MGST3 or GSTO1 or GSTM4 or GSTA4 or GSTA3 or GSTA5 or GSTK1 or GSTM2 or GSTA1 or GSTA2
   KEGG R07084; MetaNetX MNXR110792 Closed in the default model.

7. MAR06999, EC 1.14.14.1
   benzo[a]pyrene-7,8-diol + H+ + NADPH + O2 => benzo[a]pyrene-7,8-dihydrodiol-9,10-oxide + H2O + NADP+  (cytosol)
   Genes: CYP3A43 or CYP3A5 or CYP2C18 or CYP1B1 or CYP2C9 or CYP2C8 or CYP1A1 or CYP3A4 or CYP3A7 or CYP2C19 or CYP3A7-CYP3A51P
   KEGG R07085; MetaNetX MNXR110793 Closed in the default model.

8. MAR06994, EC 1.14.14.1
   benzo[a]pyrene + H+ + NADPH + O2 => benzo[a]pyrene-4,5-oxide + H2O + NADP+  (cytosol)
   Genes: CYP3A43 or CYP3A5 or CYP2C18 or CYP1B1 or CYP2C9 or CYP2C8 or CYP1A1 or CYP3A4 or CYP3A7 or CYP2C19 or CYP3A7-CYP3A51P
   KEGG R07081; MetaNetX MNXR110789 Closed in the default model.

9. MAR06995, EC 2.5.1.18
   4,5-dihydro-4-hydroxy-5-S-glutathionyl-benzo[a]pyrene => benzo[a]pyrene-4,5-oxide + GSH + H+  (cytosol)
   Genes: MGST1 or GSTO2 or GSTP1 or MGST2 or GSTT2 or GSTM1 or GSTM5 or GSTM3 or MGST3 or GSTO1 or GSTM4 or GSTA4 or GSTA3 or GSTA5 or GSTK1 or GSTM2 or GSTA1 or GSTA2
   KEGG R07083; MetaNetX MNXR110791 Closed in the default model.

10. MAR07003, EC 2.5.1.18
   (1R,2S)-naphthalene 1,2-oxide + GSH => (1R)-hydroxy-(2R)-glutathionyl-1,2-dihydronaphthalene + H+  (cytosol)
   Genes: MGST1 or GSTO2 or GSTP1 or MGST2 or GSTT2 or GSTM1 or GSTM5 or GSTM3 or MGST3 or GSTO1 or GSTM4 or GSTA4 or GSTA3 or GSTA5 or GSTK1 or GSTM2 or GSTA1 or GSTA2
   KEGG R07002; MetaNetX MNXR110715 Closed in the default model.

11. MAR07013, EC 2.5.1.18
   (1S,2R)-naphthalene 1,2-oxide + GSH => (1S)-hydroxy-(2S)-glutathionyl-1,2-dihydronaphthalene + H+  (cytosol)
   Genes: MGST1 or GSTO2 or GSTP1 or MGST2 or GSTT2 or GSTM1 or GSTM5 or GSTM3 or MGST3 or GSTO1 or GSTM4 or GSTA4 or GSTA3 or GSTA5 or GSTK1 or GSTM2 or GSTA1 or GSTA2
   KEGG R07004; MetaNetX MNXR110717 Closed in the default model.

12. MAR07022, EC 2.5.1.18
   aflatoxin B1-exo-8,9-epoxide + GSH + H+ => aflatoxin B1-exo-8,9-epoxide-GSH  (cytosol)
   Genes: MGST1 or GSTO2 or GSTP1 or MGST2 or GSTT2 or GSTM1 or GSTM5 or GSTM3 or MGST3 or GSTO1 or GSTM4 or GSTA4 or GSTA3 or GSTA5 or GSTK1 or GSTM2 or GSTA1 or GSTA2
   KEGG R09409; MetaNetX MNXR112833 Closed in the default model.

13. MAR07029, EC 2.5.1.18
   GSH + trichloroethene => hydrochloride + S-(1,2-dichlorovinyl)glutathione  (cytosol)
   Genes: MGST1 or GSTO2 or GSTP1 or MGST2 or GSTT2 or GSTM1 or GSTM5 or GSTM3 or MGST3 or GSTO1 or GSTM4 or GSTA4 or GSTA3 or GSTA5 or GSTK1 or GSTM2 or GSTA1 or GSTA2
   KEGG R07100; MetaNetX MNXR110808 Closed in the default model.

14. MAR07041, EC 2.5.1.18
   bromobenzene-3,4-oxide + GSH + H+ => 3,4-dihydro-3-hydroxy-4-S-glutathionyl bromobenzene  (cytosol)
   Genes: MGST1 or GSTO2 or GSTP1 or MGST2 or GSTT2 or GSTM1 or GSTM5 or GSTM3 or MGST3 or GSTO1 or GSTM4 or GSTA4 or GSTA3 or GSTA5 or GSTK1 or GSTM2 or GSTA1 or GSTA2
   KEGG R07069; MetaNetX MNXR110777 Closed in the default model.

15. MAR07050, EC 2.5.1.18
   bromobenzene-2,3-oxide + GSH + H+ => 2,3-dihydro-2-S-glutathionyl-3-hydroxy bromobenzene  (cytosol)
   Genes: MGST1 or GSTO2 or GSTP1 or MGST2 or GSTT2 or GSTM1 or GSTM5 or GSTM3 or MGST3 or GSTO1 or GSTM4 or GSTA4 or GSTA3 or GSTA5 or GSTK1 or GSTM2 or GSTA1 or GSTA2
   KEGG R07070; MetaNetX MNXR110778 Closed in the default model.

16. MAR07079, EC 2.5.1.18
   1-nitronaphthalene-5,6-oxide + GSH + H+ => 1-nitro-5-hydroxy-6-glutathionyl-5,6-dihydronaphthalene  (cytosol)
   Genes: MGST1 or GSTO2 or GSTP1 or MGST2 or GSTT2 or GSTM1 or GSTM5 or GSTM3 or MGST3 or GSTO1 or GSTM4 or GSTA4 or GSTA3 or GSTA5 or GSTK1 or GSTM2 or GSTA1 or GSTA2
   KEGG R07025; MetaNetX MNXR110737 Closed in the default model.

17. MAR07080, EC 2.5.1.18
   1-nitronaphthalene-5,6-oxide + GSH + H+ => 1-nitro-5-glutathionyl-6-hydroxy-5,6-dihydronaphthalene  (cytosol)
   Genes: MGST1 or GSTO2 or GSTP1 or MGST2 or GSTT2 or GSTM1 or GSTM5 or GSTM3 or MGST3 or GSTO1 or GSTM4 or GSTA4 or GSTA3 or GSTA5 or GSTK1 or GSTM2 or GSTA1 or GSTA2
   KEGG R07026; MetaNetX MNXR110738 Closed in the default model.

18. MAR07083, EC 2.5.1.18
   1-nitronaphthalene-7,8-oxide + GSH + H+ => 1-nitro-7-hydroxy-8-glutathionyl-7,8-dihydronaphthalene  (cytosol)
   Genes: MGST1 or GSTO2 or GSTP1 or MGST2 or GSTT2 or GSTM1 or GSTM5 or GSTM3 or MGST3 or GSTO1 or GSTM4 or GSTA4 or GSTA3 or GSTA5 or GSTK1 or GSTM2 or GSTA1 or GSTA2
   KEGG R07023; MetaNetX MNXR110735 Closed in the default model.

19. MAR07084, EC 2.5.1.18
   1-nitronaphthalene-7,8-oxide + GSH + H+ => 1-nitro-7-glutathionyl-8-hydroxy-7,8-dihydronaphthalene  (cytosol)
   Genes: MGST1 or GSTO2 or GSTP1 or MGST2 or GSTT2 or GSTM1 or GSTM5 or GSTM3 or MGST3 or GSTO1 or GSTM4 or GSTA4 or GSTA3 or GSTA5 or GSTK1 or GSTM2 or GSTA1 or GSTA2
   KEGG R07024; MetaNetX MNXR110736 Closed in the default model.

20. MAR07089, EC 2.5.1.18
   2,2-dichloroacetaldehyde + GSH + H+ => S-(2,2-dichloro-1-hydroxy)ethyl glutathione  (cytosol)
   Genes: MGST1 or GSTO2 or GSTP1 or MGST2 or GSTT2 or GSTM1 or GSTM5 or GSTM3 or MGST3 or GSTO1 or GSTM4 or GSTA4 or GSTA3 or GSTA5 or GSTK1 or GSTM2 or GSTA1 or GSTA2
   KEGG R07091; MetaNetX MNXR110799 Closed in the default model.

21. MAR07100, EC 2.5.1.18
   2-bromoacetaldehyde + GSH => 2 H+ + hydrobromic acid + S-(formylmethyl)glutathione  (cytosol)
   Genes: MGST1 or GSTO2 or GSTP1 or MGST2 or GSTT2 or GSTM1 or GSTM5 or GSTM3 or MGST3 or GSTO1 or GSTM4 or GSTA4 or GSTA3 or GSTA5 or GSTK1 or GSTM2 or GSTA1 or GSTA2
   KEGG R07116; MetaNetX MNXR110824 Closed in the default model.

22. MAR07106
   3 H+ + S-(formylmethyl)glutathione => S-(2-hydroxyethyl)glutathione  (cytosol)
   KEGG R07120; MetaNetX MNXR110828 Closed in the default model.

23. MAR07103
   1,2-dibromoethane + GSH => glutathione episulfonium ion + 2 H+ + 2 hydrobromic acid  (cytosol)
   Genes: MGST1 or GSTO2 or GSTP1 or MGST2 or GSTT2 or GSTT2B or GSTM1 or GSTM5 or GSTM3 or MGST3 or GSTO1 or GSTM4 or GSTA4 or GSTA3 or GSTA5 or GSTK1 or GSTM2 or GSTA1 or GSTA2
   KEGG R07113; MetaNetX MNXR110821 Closed in the default model.

24. MAR07104
   glutathione episulfonium ion + H2O => S-(2-hydroxyethyl)glutathione  (cytosol)
   KEGG R07117; MetaNetX MNXR110825 Closed in the default model.

25. MAR07001, EC 1.14.14.1
   H+ + NADPH + naphthalene + O2 => (1R,2S)-naphthalene 1,2-oxide + H2O + NADP+  (cytosol)
   Genes: CYP3A43 or CYP3A5 or CYP2C18 or CYP1B1 or CYP2C9 or CYP2C8 or CYP1A1 or CYP3A4 or CYP3A7 or CYP2C19 or CYP3A7-CYP3A51P
   KEGG R07000; MetaNetX MNXR110713 Closed in the default model.

26. MAR07004, EC 3.3.2.9
   (1R,2S)-naphthalene 1,2-oxide + H2O => 1,2-dihydronaphthalene-1,2-diol  (cytosol)
   Genes: EPHX1
   KEGG R07013; MetaNetX MNXR110726 Closed in the default model.

27. MAR07005, EC 1.3.1.20
   1,2-dihydronaphthalene-1,2-diol + NADP+ => H+ + NADPH + naphthalene-1,2-diol  (cytosol)
   Genes: DHDH or AKR1C2 or AKR1C1 or AKR1C3 or AKR1C4
   KEGG R07015; MetaNetX MNXR97389 Closed in the default model.

28. MAR07006
   naphthalene-1,2-diol => 1,2-naphthoquinone + 2 H+  (cytosol)
   KEGG R07017; MetaNetX MNXR110729 Closed in the default model.

29. MAR07007
   1,2-dihydronaphthalene-1,2-diol + H+ + NADPH + O2 => 1,2-dihydroxy-3,4-epoxy-1,2,3,4-tetrahydronaphthalene + H2O + NADP+  (cytosol)
   KEGG R07016; MetaNetX MNXR110728 Closed in the default model.

30. MAR07008
   (1R,2S)-naphthalene 1,2-oxide => 1-naphthol  (cytosol)
   KEGG R07009; MetaNetX MNXR110722 Closed in the default model.

31. MAR07009
   1-naphthol + H+ + NADPH + O2 => 1,4-dihydroxynaphthalene + H2O + NADP+  (cytosol)
   KEGG R07018; MetaNetX MNXR110730 Closed in the default model.

32. MAR07010
   1,4-dihydroxynaphthalene => 1,4-naphthoquinone + 2 H+  (cytosol)
   KEGG R07019; MetaNetX MNXR110731 Closed in the default model.

33. MAR07011
   (1R,2S)-naphthalene 1,2-oxide => 2-naphthol  (cytosol)
   KEGG R07011; MetaNetX MNXR110724 Closed in the default model.

34. MAR07012
   2-naphthol + H+ + NADPH + O2 => H2O + NADP+ + naphthalene-1,2-diol  (cytosol)
   KEGG R07020; MetaNetX MNXR110732 Closed in the default model.

35. MAR07002, EC 1.14.14.1
   H+ + NADPH + naphthalene + O2 => (1S,2R)-naphthalene 1,2-oxide + H2O + NADP+  (cytosol)
   Genes: CYP3A43 or CYP3A5 or CYP2C18 or CYP1B1 or CYP2C9 or CYP2C8 or CYP1A1 or CYP3A4 or CYP3A7 or CYP2C19 or CYP3A7-CYP3A51P
   KEGG R07001; MetaNetX MNXR110714 Closed in the default model.

36. MAR07014, EC 3.3.2.9
   (1S,2R)-naphthalene 1,2-oxide + H2O => 1,2-dihydronaphthalene-1,2-diol  (cytosol)
   Genes: EPHX1
   KEGG R07014; MetaNetX MNXR110727 Closed in the default model.

37. MAR07015
   (1S,2R)-naphthalene 1,2-oxide => 1-naphthol  (cytosol)
   KEGG R07010; MetaNetX MNXR110723 Closed in the default model.

38. MAR07016
   (1S,2R)-naphthalene 1,2-oxide => 2-naphthol  (cytosol)
   KEGG R07012; MetaNetX MNXR110725 Closed in the default model.

39. MAR07017, EC 1.14.14.1
   aflatoxin B1 + H+ + NADPH + O2 => aflatoxin Q1 + H2O + NADP+  (cytosol)
   Genes: CYP3A43 or CYP3A5 or CYP2C18 or CYP1B1 or CYP2C9 or CYP2C8 or CYP1A1 or CYP3A4 or CYP3A7 or CYP2C19
   KEGG R09404; MetaNetX MNXR112828 Closed in the default model.

40. MAR07018, EC 1.14.14.1
   aflatoxin B1 + H+ + NADPH + O2 => aflatoxin M1 + H2O + NADP+  (cytosol)
   Genes: CYP1A2
   KEGG R09405; MetaNetX MNXR112829 Closed in the default model.

41. MAR07019, EC 1.14.14.1
   aflatoxin M1 + H+ + NADPH + O2 => aflatoxin M1-8,9-epoxide + H2O + NADP+  (cytosol)
   Genes: CYP3A43 or CYP3A5 or CYP2C18 or CYP1B1 or CYP2C9 or CYP2C8 or CYP1A1 or CYP3A4 or CYP3A7 or CYP2C19
   KEGG R09406; MetaNetX MNXR112830 Closed in the default model.

42. MAR07020, EC 1.14.14.1
   aflatoxin B1 + H+ + NADPH + O2 => aflatoxin B1-endo-8,9-epoxide + H2O + NADP+  (cytosol)
   Genes: CYP1A2
   KEGG R09407; MetaNetX MNXR112831 Closed in the default model.

43. MAR07021, EC 1.14.14.1
   aflatoxin B1 + H+ + NADPH + O2 => aflatoxin B1-exo-8,9-epoxide + H2O + NADP+  (cytosol)
   Genes: CYP3A43 or CYP3A5 or CYP2C18 or CYP1B1 or CYP2C9 or CYP2C8 or CYP1A1 or CYP3A4 or CYP3A7 or CYP2C19 or CYP3A7-CYP3A51P
   KEGG R09408; MetaNetX MNXR112832 Closed in the default model.

44. MAR07023, EC 3.3.2.9
   aflatoxin B1-exo-8,9-epoxide + H2O => aflatoxin B1 diol  (cytosol)
   Genes: EPHX1
   KEGG R09410; MetaNetX MNXR112834 Closed in the default model.

45. MAR07024
   aflatoxin B1 diol => aflatoxin B1 dialdehyde + H+  (cytosol)
   KEGG R09411; MetaNetX MNXR112835 Closed in the default model.

46. MAR07025, EC 1.1.1.11
   aflatoxin B1 dialdehyde + 2 H+ => 1,2,3,4-tetrahydro-alpha,7-dihydroxy-beta-(hydroxymethyl)-9-methoxy-3,4-dioxocyclopenta[c][1]benzopyran-6-propanal  (cytosol)
   Genes: AKR7A2 or AKR7A3
   KEGG R09412; MetaNetX MNXR112836 Closed in the default model.

47. MAR07026, EC 1.1.1.11
   1,2,3,4-tetrahydro-alpha,7-dihydroxy-beta-(hydroxymethyl)-9-methoxy-3,4-dioxocyclopenta[c][1]benzopyran-6-propanal + 3 H+ => 6-[2,3-dihydroxy-1-(hydroxymethyl)propyl]-1,2-dihydro-7-hydroxy-9-methoxy-cyclopenta[c][1]benzopyran-3,4-dione  (cytosol)
   Genes: AKR7A2 or AKR7A3
   KEGG R09414; MetaNetX MNXR112838 Closed in the default model.

48. MAR07027, EC 1.1.1.11
   aflatoxin B1 dialdehyde + 2 H+ => alpha-(1,2-dihydroxyethyl)-1,2,3,4-tetrahydro-7-hydroxy-9-methoxy-3,4-dioxocyclopenta[c][1]benzopyran-6-acetaldehyde  (cytosol)
   Genes: AKR7A2 or AKR7A3
   KEGG R09413; MetaNetX MNXR112837 Closed in the default model.

49. MAR07028, EC 1.1.1.11
   alpha-(1,2-dihydroxyethyl)-1,2,3,4-tetrahydro-7-hydroxy-9-methoxy-3,4-dioxocyclopenta[c][1]benzopyran-6-acetaldehyde + 3 H+ => 6-[2,3-dihydroxy-1-(hydroxymethyl)propyl]-1,2-dihydro-7-hydroxy-9-methoxy-cyclopenta[c][1]benzopyran-3,4-dione  (cytosol)
   Genes: AKR7A2 or AKR7A3
   KEGG R09415; MetaNetX MNXR112839 Closed in the default model.

50. MAR07030, EC 1.14.14.1
   H+ + NADPH + O2 + trichloroethene => H2O + NADP+ + TAG epoxide  (cytosol)
   Genes: CYP3A43 or CYP3A5 or CYP2C18 or CYP1B1 or CYP2C9 or CYP2C8 or CYP1A1 or CYP3A4 or CYP3A7 or CYP2C19 or CYP3A7-CYP3A51P
   KEGG R07098; MetaNetX MNXR110806 Closed in the default model.

51. MAR07031
   TAG epoxide => dichloroacetyl chloride  (cytosol)
   KEGG R07102; MetaNetX MNXR110810 Closed in the default model.

52. MAR07032
   dichloroacetyl chloride + 2 NADPH + O2 => chloride + dichloroacetate + H2O + 2 NADP+  (cytosol)
   KEGG R07103; MetaNetX MNXR110811 Closed in the default model.

53. MAR07033, EC 1.14.14.1
   H+ + NADPH + O2 + trichloroethene => chloral + H2O + NADP+  (cytosol)
   Genes: CYP3A43 or CYP3A5 or CYP2C18 or CYP1B1 or CYP2C9 or CYP2C8 or CYP1A1 or CYP3A4 or CYP3A7 or CYP2C19 or CYP3A7-CYP3A51P
   KEGG R07099; MetaNetX MNXR110807 Closed in the default model.

54. MAR07034
   chloral + H2O => chloral hydrate  (cytosol)
   KEGG R07101; MetaNetX MNXR110809 Closed in the default model.

55. MAR07035, EC 1.2.1.5
   chloral hydrate + NAD+ => 2 H+ + NADH + trichloroacetate  (cytosol)
   Genes: ALDH3B1 or ALDH3A1 or ALDH3B2 or ALDH1A3
   KEGG R07104; MetaNetX MNXR110812 Closed in the default model.

56. MAR07037
   NADPH + trichloroacetate => chloride + dichloroacetate + NADP+  (cytosol)
   KEGG R07123; MetaNetX MNXR110830 Closed in the default model.

57. MAR07038, EC 1.1.1.1
   chloral hydrate + H+ + NADH => H2O + NAD+ + trichloroethanol  (cytosol)
   Genes: ADHFE1 or ADH6 or ADH1A or ADH7 or ADH1B or ADH5 or ADH4 or ADH1C
   KEGG R07105; MetaNetX MNXR110813 Closed in the default model.

58. MAR07036, EC 1.14.14.1
   H+ + 2 NADPH + 2 O2 + trichloroethanol => 3 H2O + 2 NADP+ + trichloroacetate  (cytosol)
   Genes: CYP3A43 or CYP3A5 or CYP2C18 or CYP1B1 or CYP2C9 or CYP2C8 or CYP1A1 or CYP3A4 or CYP3A7 or CYP2C19 or CYP3A7-CYP3A51P
   KEGG R07107; MetaNetX MNXR110815 Closed in the default model.

59. MAR07039, EC 2.4.1.17
   trichloroethanol + UDP-glucuronate => H+ + trichloroethanol glucuronide + UDP  (cytosol)
   Genes: UGT2B10 or UGT2A3 or UGT2B28 or UGT3A1 or UGT2B4 or UGT1A6 or UGT3A2 or UGT2B7 or UGT2A1 or UGT2B15 or UGT2B17 or UGT2B11 or UGT1A5 or UGT1A9 or UGT1A1 or UGT1A8 or UGT1A10 or UGT1A3 or UGT1A7 or UGT1A4
   KEGG R07106; MetaNetX MNXR110814 Closed in the default model.

60. MAR07040, EC 1.14.14.1
   bromobenzene + H+ + NADPH + O2 => bromobenzene-3,4-oxide + H2O + NADP+  (cytosol)
   Genes: CYP3A43 or CYP3A5 or CYP2C18 or CYP1B1 or CYP2C9 or CYP2C8 or CYP1A1 or CYP3A4 or CYP3A7 or CYP2C19 or CYP3A7-CYP3A51P
   KEGG R07066; MetaNetX MNXR110774 Closed in the default model.

61. MAR07042, EC 3.3.2.9
   bromobenzene-3,4-oxide + H2O => bromobenzene-3,4-dihydrodiol  (cytosol)
   Genes: EPHX1
   KEGG R07071; MetaNetX MNXR110779 Closed in the default model.

62. MAR07047
   bromobenzene-3,4-dihydrodiol => 4-bromocatechol + 2 H+  (cytosol)
   KEGG R07078; MetaNetX MNXR110786 Closed in the default model.

63. MAR07046
   4-bromocatechol => 4-bromo-3,5-cyclohexadiene-1,2-dione + 2 H+  (cytosol)
   KEGG R07077; MetaNetX MNXR110785 Closed in the default model.

64. MAR07043
   bromobenzene-3,4-oxide => 4-bromophenol  (cytosol)
   KEGG R07073; MetaNetX MNXR110781 Closed in the default model.

65. MAR07044, EC 1.14.14.1
   4-bromophenol + H+ + NADPH + O2 => 4-bromophenol-2,3-epoxide + H2O + NADP+  (cytosol)
   Genes: CYP2E1
   KEGG R07075; MetaNetX MNXR110783 Closed in the default model.

66. MAR07045
   4-bromophenol-2,3-epoxide => 4-bromocatechol  (cytosol)
   KEGG R07076; MetaNetX MNXR110784 Closed in the default model.

67. MAR07048, EC 1.14.14.1
   bromobenzene + H+ + NADPH + O2 => bromobenzene-2,3-oxide + H2O + NADP+  (cytosol)
   Genes: CYP3A43 or CYP3A5 or CYP2C18 or CYP1B1 or CYP2C9 or CYP2C8 or CYP1A1 or CYP3A4 or CYP3A7 or CYP2C19 or CYP3A7-CYP3A51P
   KEGG R07068; MetaNetX MNXR110776 Closed in the default model.

68. MAR07049
   2-bromophenol => bromobenzene-2,3-oxide  (cytosol)
   KEGG R07074; MetaNetX MNXR110782 Closed in the default model.

69. MAR07052, EC 1.14.14.1
   7,12-dimethylbenz[a]anthracene + H+ + NADPH + O2 => 1a,11b-dihydro-4,9-dimethylbenz[a]anthra[3,4-b]oxirene + H2O + NADP+  (cytosol)
   Genes: CYP1B1
   KEGG R09416; MetaNetX MNXR112840 Closed in the default model.

70. MAR07055, EC 3.3.2.9
   1a,11b-dihydro-4,9-dimethylbenz[a]anthra[3,4-b]oxirene + H2O => trans-3,4-dihydro-3,4-dihydroxy-7,12-dimethylbenz[a]anthracene  (cytosol)
   Genes: EPHX1
   KEGG R09417; MetaNetX MNXR112841 Closed in the default model.

71. MAR07056, EC 1.14.14.1
   H+ + NADPH + O2 + trans-3,4-dihydro-3,4-dihydroxy-7,12-dimethylbenz[a]anthracene => (1aalpha,2beta,3alpha,11calpha)-1a,2,3,11c-tetrahydro-6,11-dimethylbenzo[6,7]phenanthro[3,4-b]oxirene-2,3-diol + H2O + NADP+  (cytosol)
   Genes: CYP3A43 or CYP3A5 or CYP2C18 or CYP1B1 or CYP2C9 or CYP2C8 or CYP1A1 or CYP3A4 or CYP3A7 or CYP2C19 or CYP3A7-CYP3A51P
   KEGG R09418; MetaNetX MNXR112842 Closed in the default model.

72. MAR07053, EC 1.14.14.1
   7,12-dimethylbenz[a]anthracene + H+ + NADPH + O2 => 7-hydroxymethyl-12-methylbenz[a]anthracene + H2O + NADP+  (cytosol)
   Genes: CYP3A43 or CYP3A5 or CYP2C18 or CYP1B1 or CYP2C9 or CYP2C8 or CYP1A1 or CYP3A4 or CYP3A7 or CYP2C19
   KEGG R09441; MetaNetX MNXR112864 Closed in the default model.

73. MAR07057, EC 2.8.2.14
   7-hydroxymethyl-12-methylbenz[a]anthracene + PAPS => 7-hydroxymethyl-12-methylbenz[a]anthracene sulfate + PAP  (cytosol)
   Genes: SULT2A1
   KEGG R09444; MetaNetX MNXR112867 Closed in the default model.

74. MAR07054, EC 1.14.14.1
   7,12-dimethylbenz[a]anthracene + H+ + NADPH + O2 => 7,12-dimethylbenz[a]anthracene 5,6-oxide + H2O + NADP+  (cytosol)
   Genes: CYP3A43 or CYP3A5 or CYP2C18 or CYP1B1 or CYP2C9 or CYP2C8 or CYP1A1 or CYP3A4 or CYP3A7 or CYP2C19 or CYP3A7-CYP3A51P
   KEGG R09442; MetaNetX MNXR112865 Closed in the default model.

75. MAR07058, EC 3.3.2.9
   7,12-dimethylbenz[a]anthracene 5,6-oxide + H2O => trans-5,6-dihydro-5,6-dihydroxy-7,12-dimethylbenz[a]anthracene  (cytosol)
   Genes: EPHX1
   KEGG R09443; MetaNetX MNXR112866 Closed in the default model.

76. MAR07059, EC 1.1.1.146, 1.1.1.184, 1.3.1.20
   4-(n-nitrosomethylamino)-1-(3-pyridyl)-1-butanone + H+ + NADPH => 4-(methylnitrosamino)-1-(3-pyridyl)-1-butanol + NADP+  (cytosol)
   Genes: DHDH or HSD11B1 or AKR1C2 or CBR1 or CBR3 or AKR1C1 or AKR1C3 or AKR1C4
   KEGG R09420; MetaNetX MNXR112844 Closed in the default model.

77. MAR07063
   4-(methylnitrosamino)-1-(3-pyridyl)-1-butanol + H+ + NADPH + O2 => 1-(methylnitrosoamino)-4-(3-pyridinyl)-1,4-butanediol + H2O + NADP+  (cytosol)
   Genes: CYP2A13
   KEGG R09424; MetaNetX MNXR112848 Closed in the default model.

78. MAR07073
   1-(methylnitrosoamino)-4-(3-pyridinyl)-1,4-butanediol => 5-(3-pyridyl)-2-hydroxytetrahydrofuran + N-nitrosomethanamine  (cytosol)
   KEGG R09434; MetaNetX MNXR112858 Closed in the default model.

79. MAR07074
   5-(3-pyridyl)-2-hydroxytetrahydrofuran + NADPH + O2 => gamma-hydroxy-3-pyridinebutanoate + H2O + NADP+  (cytosol)
   KEGG R09439; MetaNetX MNXR112862 Closed in the default model.

80. MAR07064
   4-(methylnitrosamino)-1-(3-pyridyl)-1-butanol + H+ + NADPH + O2 => alpha-[3-[(hydroxymethyl)nitrosoamino]propyl]-3-pyridinemethanol + H2O + NADP+  (cytosol)
   Genes: CYP2A13
   KEGG R09425; MetaNetX MNXR112849 Closed in the default model.

81. MAR07077
   alpha-[3-[(hydroxymethyl)nitrosoamino]propyl]-3-pyridinemethanol => alpha-[3-(nitrosoamino)propyl]-3-pyridinemethanol + formaldehyde  (cytosol)
   KEGG R09432; MetaNetX MNXR112856 Closed in the default model.

82. MAR07075
   alpha-[3-(nitrosoamino)propyl]-3-pyridinemethanol => 1-(3-pyridinyl)-1,4-butanediol + nitrogen  (cytosol)
   KEGG R09436; MetaNetX MNXR112860 Closed in the default model.

83. MAR07076
   1-(3-pyridinyl)-1,4-butanediol + NADPH + O2 => gamma-hydroxy-3-pyridinebutanoate + 2 H+ + H2O + NADP+  (cytosol)
   KEGG R09440; MetaNetX MNXR112863 Closed in the default model.

84. MAR07065, EC 2.4.1.17
   4-(methylnitrosamino)-1-(3-pyridyl)-1-butanol + UDP-glucuronate => 4-(methylnitrosamino)-1-(3-pyridyl)-1-butanol glucuronide + UDP  (cytosol)
   Genes: UGT2B10 or UGT2A3 or UGT2B28 or UGT3A1 or UGT2B4 or UGT1A6 or UGT3A2 or UGT2B7 or UGT2A1 or UGT2B15 or UGT2B17 or UGT2B11 or UGT1A5 or UGT1A9 or UGT1A1 or UGT1A8 or UGT1A10 or UGT1A3 or UGT1A7 or UGT1A4
   KEGG R09426; MetaNetX MNXR112850 Closed in the default model.

85. MAR07066, EC 2.4.1.17
   4-(methylnitrosamino)-1-(3-pyridyl)-1-butanol + UDP-glucuronate => NNAL-N-glucuronide + UDP  (cytosol)
   Genes: UGT2B10 or UGT2A3 or UGT2B28 or UGT3A1 or UGT2B4 or UGT1A6 or UGT3A2 or UGT2B7 or UGT2A1 or UGT2B15 or UGT2B17 or UGT2B11 or UGT1A5 or UGT1A9 or UGT1A1 or UGT1A8 or UGT1A10 or UGT1A3 or UGT1A7 or UGT1A4
   KEGG R09427; MetaNetX MNXR112851 Closed in the default model.

86. MAR07067
   4-(methylnitrosamino)-1-(3-pyridyl)-1-butanol + H+ + NADPH + O2 => 4-(methylnitrosamino)-1-(3-pyridyl-N-oxide)-1-butanol + H2O + NADP+  (cytosol)
   KEGG R09430; MetaNetX MNXR112854 Closed in the default model.

87. MAR07060, EC 1.14.14.1
   4-(n-nitrosomethylamino)-1-(3-pyridyl)-1-butanone + H+ + NADPH + O2 => 4-[(hydroxymethyl)nitrosoamino]-1-(3-pyridinyl)-1-butanone + H2O + NADP+  (cytosol)
   Genes: CYP3A43 or CYP3A5 or CYP2C18 or CYP1B1 or CYP2C9 or CYP2C8 or CYP1A1 or CYP3A4 or CYP3A7 or CYP2C19 or CYP3A7-CYP3A51P
   KEGG R09421; MetaNetX MNXR112845 Closed in the default model.

88. MAR07068
   4-[(hydroxymethyl)nitrosoamino]-1-(3-pyridinyl)-1-butanone => 4-(nitrosoamino)-1-(3-pyridinyl)-1-butanone + formaldehyde  (cytosol)
   KEGG R09431; MetaNetX MNXR112855 Closed in the default model.

89. MAR07069
   4-(nitrosoamino)-1-(3-pyridinyl)-1-butanone => 4-hydroxy-1-(3-pyridinyl)-1-butanone + nitrogen  (cytosol)
   KEGG R09435; MetaNetX MNXR112859 Closed in the default model.

90. MAR07070
   4-hydroxy-1-(3-pyridinyl)-1-butanone + NADPH + O2 => 3-succinoylpyridine + H+ + H2O + NADP+  (cytosol)
   KEGG R09438; MetaNetX MNXR112861 Closed in the default model.

91. MAR07061, EC 1.14.14.1
   4-(n-nitrosomethylamino)-1-(3-pyridyl)-1-butanone + H+ + NADPH + O2 => 4-hydroxy-4-(methylnitrosoamino)-1-(3-pyridinyl)-1-butanone + H2O + NADP+  (cytosol)
   Genes: CYP2D6 or CYP2E1 or CYP2A13 or CYP2A7 or CYP2A6
   KEGG R09423; MetaNetX MNXR112847 Closed in the default model.

92. MAR07071
   4-hydroxy-4-(methylnitrosoamino)-1-(3-pyridinyl)-1-butanone => 4-oxo-1-(3-pyridyl)-1-butanone + N-nitrosomethanamine  (cytosol)
   KEGG R09433; MetaNetX MNXR112857 Closed in the default model.

93. MAR07072
   4-oxo-1-(3-pyridyl)-1-butanone + H+ + NADPH + O2 => 3-succinoylpyridine + H2O + NADP+  (cytosol)
   KEGG R09437 Closed in the default model.

94. MAR07062
   4-(n-nitrosomethylamino)-1-(3-pyridyl)-1-butanone + H+ + NADPH + O2 => 4-(methylnitrosamino)-1-(1-oxido-3-pyridinyl)-1-butanone + H2O + NADP+  (cytosol)
   KEGG R09429; MetaNetX MNXR112853 Closed in the default model.

95. MAR07078, EC 1.14.14.1
   1-nitronaphthalene + 2 H+ + NADPH + O2 => 1-nitronaphthalene-5,6-oxide + H2O + NADP+  (cytosol)
   Genes: CYP3A43 or CYP3A5 or CYP2C18 or CYP1B1 or CYP2C9 or CYP2C8 or CYP1A1 or CYP3A4 or CYP3A7 or CYP2C19 or CYP3A7-CYP3A51P
   KEGG R07022; MetaNetX MNXR110734 Closed in the default model.

96. MAR07081, EC 3.3.2.9
   1-nitronaphthalene-5,6-oxide + H2O => 1-nitro-5,6-dihydroxy-dihydronaphthalene  (cytosol)
   Genes: EPHX1
   KEGG R07027; MetaNetX MNXR110739 Closed in the default model.

97. MAR07082, EC 1.14.14.1
   1-nitronaphthalene + 2 H+ + NADPH + O2 => 1-nitronaphthalene-7,8-oxide + H2O + NADP+  (cytosol)
   Genes: CYP3A43 or CYP3A5 or CYP2C18 or CYP1B1 or CYP2C9 or CYP2C8 or CYP1A1 or CYP3A4 or CYP3A7 or CYP2C19 or CYP3A7-CYP3A51P
   KEGG R07021; MetaNetX MNXR110733 Closed in the default model.

98. MAR07085
   1-nitronaphthalene + 3 H+ => 1-nitrosonaphthalene + H2O  (cytosol)
   KEGG R07028; MetaNetX MNXR110740 Closed in the default model.

99. MAR07086
   1-nitrosonaphthalene + 2 H+ => N-hydroxy-1-aminonaphthalene  (cytosol)
   KEGG R07029; MetaNetX MNXR110741 Closed in the default model.

100. MAR07087
   2 H+ + N-hydroxy-1-aminonaphthalene => 1-naphthylamine + H2O  (cytosol)
   KEGG R07030; MetaNetX MNXR110742 Closed in the default model.

101. MAR07088, EC 1.14.14.1
   1,1-dichloroethylene + H+ + NADPH + O2 => 2,2-dichloroacetaldehyde + H2O + NADP+  (cytosol)
   Genes: CYP3A43 or CYP3A5 or CYP2C18 or CYP1B1 or CYP2C9 or CYP2C8 or CYP1A1 or CYP3A4 or CYP3A7 or CYP2C19 or CYP3A7-CYP3A51P
   KEGG R07088; MetaNetX MNXR110796 Closed in the default model.

102. MAR07090
   2,2-dichloroacetaldehyde + H2O => 2,2-dichloro-1,1-ethanediol  (cytosol)
   KEGG R07095; MetaNetX MNXR110803 Closed in the default model.

103. MAR07099, EC 1.14.14.1
   1,2-dibromoethane + NADPH + O2 => 2-bromoacetaldehyde + H2O + hydrobromic acid + NADP+  (cytosol)
   Genes: CYP2E1
   KEGG R07112; MetaNetX MNXR110820 Closed in the default model.

104. MAR07688, EC 2.8.2.1
   PAPS + PNP => 4-nitrophenyl-sulfate + H+ + PAP  (cytosol)
   Genes: SULT1A1 or SULT1A2 or SULT1A4 or SULT1A3
   MetaNetX MNXR95042 Closed in the default model.

105. MAR08032, EC 1.14.13.-
   debrisoquin + H+ + NADPH + O2 => 4-hydroxy-debrisoquine + H2O + NADP+  (cytosol)
   Genes: CYP2C9 or CYP2C19
   MetaNetX MNXR102280

106. MAR08034, EC 1.14.13.-
   H+ + NADPH + O2 + PNP => 4-nitrocatechol + H2O + NADP+  (cytosol)
   Genes: CYP2E1
   MetaNetX MNXR102281 Closed in the default model.

107. MAR08036, EC 1.14.15.3
   H+ + lauric acid + NADPH + O2 => 12-hydroxydodecanoic acid + H2O + NADP+  (cytosol)
   Genes: CYP4A22 or CYP4A11
   MetaNetX MNXR99233 Closed in the default model.

108. MAR08037, EC 1.14.15.3
   H+ + myristic acid + NADPH + O2 => 14-hydroxytetradecanoic acid + H2O + NADP+  (cytosol)
   Genes: CYP4A22 or CYP4A11
   MetaNetX MNXR99236 Closed in the default model.

109. MAR08038, EC 1.14.15.3
   H+ + NADPH + O2 + palmitate => 16-hydroxyhexadecanoic acid + H2O + NADP+  (cytosol)
   Genes: CYP4A22 or CYP4A11
   KEGG R09451; MetaNetX MNXR99233

110. MAR08040, EC 1.14.14.1
   coumarin + H+ + NADPH + O2 => H2O + NADP+ + umbelliferone  (cytosol)
   Genes: CYP2A13 or CYP2A7 or CYP2A6
   MetaNetX MNXR102272 Closed in the default model.

111. MAR08043, EC 1.14.14.1
   antipyrine + H+ + NADPH + 0.5 O2 => edaravone + methanol + NADP+  (cytosol)
   Genes: CYP2C18
   MetaNetX MNXR102273

112. MAR08046, EC 1.14.13.-
   H+ + NADPH + O2 + omeprazole => 5-hydroxy-omeprazole + H2O + NADP+  (cytosol)
   Genes: CYP2C19
   MetaNetX MNXR102274

113. MAR08049, EC 1.14.14.1
   H+ + NADPH + O2 + paclitaxel => 6-hydroxypaclitaxel + H2O + NADP+  (cytosol)
   Genes: CYP2C8
   MetaNetX MNXR102275 Closed in the default model.

114. MAR08052, EC 1.14.13.-
   H+ + NADPH + O2 + tolbutamide => 4-hydroxy-tolbutamide + H2O + NADP+  (cytosol)
   Genes: CYP2C9
   MetaNetX MNXR102276 Closed in the default model.

115. MAR08055, EC 1.14.13.32
   H+ + NADPH + nifedipine + O2 => H2O + hydroxy-nifedipine + NADP+  (cytosol)
   Genes: CYP3A4
   MetaNetX MNXR102284 Closed in the default model.

116. MAR08059, EC 1.14.14.1
   ebastine + H+ + NADPH + O2 => H2O + hydroxylated-ebastine + NADP+  (endoplasmic reticulum)
   Genes: CYP4F12
   MetaNetX MNXR102292 Closed in the default model.

117. MAR08596, EC 1.14.13.80
   H+ + limonene + NADPH + O2 => (-)-trans-carveol + H2O + NADP+  (cytosol)
   Genes: CYP2C9 or CYP2C19
   MetaNetX MNXR102277

118. MAR08598
   H+ + limonene + NADPH + O2 => H2O + NADP+ + perillyl alcohol  (cytosol)
   Genes: CYP2C9 or CYP2C19
   MetaNetX MNXR102278 Closed in the default model.

119. MAR08601
   (+)-alpha-pinene + H+ + NADPH + O2 => alpha-pinene-oxide + H2O + NADP+  (cytosol)
   Genes: CYP2C9 or CYP2C19
   MetaNetX MNXR102279 Closed in the default model.

120. MAR09569, EC 3.1.3.1, 3.1.3.2, 3.1.3.41
   4-nitrophenyl-phosphate + H2O => Pi + PNP  (extracellular)
   Genes: ALDH3B1 or ACP3 or ACP5 or ACP2 or ACP4 or ACP1 or PXYLP1 or ALPL or ACP6 or ALPP or ALPG or ALPI or ALDH1A3
   Evidence: PMID 11797369, 1730777, 388794
   KEGG R03024; MetaNetX MNXR105353, MNXR107896 Closed in the default model.

Boundary reactions, extracellular, closed by default: lovastatin-hydroxyacid form; pitavastatin-M13.

Genes: CYP3A43, CYP3A5, CYP2C18, CYP1B1, CYP2C9, CYP2C8, CYP1A1, CYP3A4, CYP3A7, CYP2C19, CYP3A7-CYP3A51P, MGST1, GSTO2, GSTP1, MGST2, GSTT2, GSTM1, GSTM5, GSTM3, MGST3, GSTO1, GSTM4, GSTA4, GSTA3, GSTA5, GSTK1, GSTM2, GSTA1, GSTA2, EPHX1, DHDH, AKR1C2, AKR1C1, AKR1C3, AKR1C4, CYP1A2, AKR7A2, AKR7A3, ALDH3B1, ALDH3A1, ALDH3B2, ALDH1A3, ADHFE1, ADH6, ADH1A, ADH7, ADH1B, ADH5, ADH4, ADH1C, UGT2B10, UGT2A3, UGT2B28, UGT3A1, UGT2B4, UGT1A6, UGT3A2, UGT2B7, UGT2A1, UGT2B15, UGT2B17, UGT2B11, UGT1A5, UGT1A9, UGT1A1, UGT1A8, UGT1A10, UGT1A3, UGT1A7, UGT1A4, CYP2E1, SULT2A1, HSD11B1, CBR1, CBR3, CYP2D6, CYP2A13, CYP2A7, CYP2A6, GSTT2B, SULT1A1, SULT1A2, SULT1A4, SULT1A3, CYP4A22, CYP4A11, CYP4F12, ACP3, ACP5, ACP2, ACP4, ACP1, PXYLP1, ALPL, ACP6, ALPP, ALPG, ALPI